Plant polysaccharide degradation in Bacteroides caccae ATCC 43185
Subsystem of Bacteroides caccae ATCC 43185 (cgj-tang/MAMBO_MCMC_run), a genome-scale metabolic model of Bacteroides caccae ATCC 43185. It holds 8 reactions and 5 genes.
The model file names no subsystems; reactions are grouped by the subsystem or pathway that their identifiers have in BiGG, VMH, KEGG or MetaCyc, so a group may be only a fragment of its pathway.

1. arabinotriose arabinosidase (ARABASE3e), EC 3.2.1.55
   Arabinotriose + 2 H2O => 3 L-arabinose  (extracellular)
   Genes: 0000000.0.peg.1664 or 0000000.0.peg.2171 or 0000000.0.peg.3025

2. Arabinogalactan degradation by beta-galactosidase, endo-arabinofuranosidase and beta-glucuronidase, extracellular/periplasmatic (ARABINOGALASEe), EC 3.2.1.23, 3.2.1.99, 3.2.1.31
   Larch arabinogalactan, gal/ara 6:1, small amount of glcur, MW ~ 116000 + 659 H2O => 92 L-arabinose + 552 D-Galactose + 15 D-glucuronate + 15 H+  (extracellular)

3. Inulin degradation by beta-2->1-fructanase (INULINASE)
   29 H2O + Chicory inulin, 30 monosaccharide units (29 fru, 1 glc) on average => 29 D-Fructose + D-glucose  (cytosol)

4. Beta-2-1 fructan degradation, extracellular (KESTOASEe), EC 3.2.1.65
   2 H2O + Kestose (2 fru, 1 glc inulin-type fructo-oligosaccharide) => 2 D-Fructose + D-glucose  (extracellular)

5. Beta-2-1 fructan degradation, extracellular (KESTOPTASEe), EC 3.2.1.65
   4 H2O + Kestopentaose (4 fru, 1 glc inulin-type fructo-oligosaccharide) => 4 D-Fructose + D-glucose  (extracellular)

6. Beta-2-1 fructan degradation, extracellular (KESTOTTRASEe), EC 3.2.1.65
   3 H2O + Kestotetraose (3 fru, 1 glc inulin-type fructo-oligosaccharide) => 3 D-Fructose + D-glucose  (extracellular)

7. Pectin degradation by extracellular endopolygalacturonase and pectinesterase, gut microbiota specific (PECTIN_DEGe), EC 3.2.1.15
   390 H2O + H+ + pectins => 390 D-Galacturonate + 195 methanol  (extracellular)

8. a-galactosidase (stachyose) (STYSGH), EC 3.2.1.22
   H2O + Stachyose <=> D-Galactose + Raffinose  (cytosol)
   Genes: 0000000.0.peg.1271 or 0000000.0.peg.3244